Glycerophospholipid metabolism in an organism or community that the file does not name
Subsystem of Sedimentibacter.8_gf (freiburgermsu/MSCommunity), a genome-scale metabolic model of an organism or community that the file does not name. It holds 4 reactions and 1 gene.
The model file names no subsystems; reactions are grouped by the subsystem or pathway that their identifiers have in BiGG, VMH, KEGG or MetaCyc, so a group may be only a fragment of its pathway.

1. sn-Glycerol-3-phosphate:NADP+ 2-oxidoreductase, EC 1.1.1.94
   NADP + Glycerol-3-phosphate <-> NADPH + H+ + Glycerone-phosphate  (cytosol)
   Genes: fde5fbd4507f68a2eabc92fb449d9965_1289

2. sn-Glycerol-3-phosphate:NAD+ 2-oxidoreductase, EC 1.1.1.8, 1.1.1.94
   NAD + Glycerol-3-phosphate <-> NADH + H+ + Glycerone-phosphate  (cytosol)
   Genes: fde5fbd4507f68a2eabc92fb449d9965_1289

3. CDPglycerol phosphoglycerohydrolase, EC 3.6.1.16
   CMP + 2 H+ + Glycerol-3-phosphate -> H2O + CDPglycerol  (cytosol)

4. sn-Glycerol-3-phosphate:(acceptor) 2-oxidoreductase, EC 1.1.5.3, 1.1.99.5
   FAD + H+ + Glycerol-3-phosphate -> Glycerone-phosphate + FADH2  (cytosol)